One subsystem of Results_151006_Aerobic_0.25_iMM904_NADcorrected_1127_FTHFLm_g_m_n_c (tlawrence3/Tasmanian-Devil), a genome-scale metabolic model of Saccharomyces cerevisiae S288C: 14 reactions and 15 genes.
The model file names no subsystems; reactions are grouped by the subsystem or pathway that their identifiers have in BiGG, VMH, KEGG or MetaCyc, so a group may be only a fragment of its pathway.

reaction | equation | compartment | EC | gene rule | PMID
Chorismate synthase | 5 O 1 Carboxyvinyl 3 phosphoshikimate -> chorismate | cytosol | 4.2.3.5 | ARO2 | -
Anthranilate synthase | chorismate + L_Glutamine -> Anthranilate + L_Glutamate + Pyruvate | cytosol | 4.1.3.27 | TRP2 and TRP3 | -
Anthranilate phosphoribosyltransferase | Anthranilate + 5 Phospho alpha D ribose 1 diphosphate -> N 5 Phospho D ribosyl anthranilate | cytosol | 2.4.2.18 | TRP4 | -
Phosphoribosylanthranilate isomerase (irreversible) | N 5 Phospho D ribosyl anthranilate -> 1 2 Carboxyphenylamino 1 deoxy D ribulose 5 phosphate | cytosol | 5.3.1.24 | TRP1 | -
Indole-3-glycerol-phosphate synthase | 1 2 Carboxyphenylamino 1 deoxy D ribulose 5 phosphate -> C 3 Indolyl glycerol 3 phosphate + CO2 | cytosol | 4.1.1.48 | TRP3 | -
Tryptophan synthase (indoleglycerol phosphate) | C 3 Indolyl glycerol 3 phosphate + L_Serine -> Glyceraldehyde 3 phosphate + L_Tryptophan | cytosol | 4.2.1.20 | TRP5 | -
Phenylalanine transaminase | 2_Oxoglutarate + L_Phenylalanine <-> L_Glutamate + Phenylpyruvate | cytosol | 2.6.1.1, 2.6.1.5, 2.6.1.57 | ARO9 or ARO8 | -
3-deoxy-D-arabino-heptulosonate 7-phosphate synthetase | D Erythrose 4 phosphate + Phosphoenolpyruvate -> 2 Dehydro 3 deoxy D arabino heptonate 7 phosphate | cytosol | 2.5.1.54 | ARO4 or ARO3 | -
3-dehydroquinate synthase | 2 Dehydro 3 deoxy D arabino heptonate 7 phosphate -> 3_Dehydroquinate | cytosol | 4.2.3.4 | ARO1 | -
3-dehydroquinate dehydratase, irreversible | 3_Dehydroquinate -> 3_Dehydroshikimate | cytosol | 4.2.1.10 | ARO1 | -
Diamine transaminase | Acetyl_CoA + Spermine -> N1_Acetylspermine + Coenzyme_A | cytosol | 2.3.1.57 | - | -
Indole 3 pyruvate decarboxylase | Indolepyruvate <-> CO2 + Indole 3 acetaldehyde | cytosol | 4.1.1.43, 4.1.1.74 | PDC5 or PDC1 or PDC6 or ARO10 | -
Prephenate dehydrogenase | Prephenate -> 3 4 Hydroxyphenyl pyruvate + CO2 | cytosol | 1.3.1.12 | - | -
Shikimate kinase | Shikimate -> Shikimate 5 phosphate | cytosol | 2.7.1.71 | ARO1 | -

Genes: TRP4, TRP2, TRP3, ARO2, ARO4, ARO3, ARO1, PDC5, PDC1, PDC6, ARO10, ARO9, ARO8, TRP1, TRP5

Subsystem: Tyrosine, Tryptophan, and Phenylalanine Metabolism